One subsystem of SRR9222396.asm1 (Gibbons-Lab/2021_microbiome_course_data), a genome-scale metabolic model of an organism or community that the file does not name: 31 reactions and 42 genes.
The model file names no subsystems; reactions are grouped by the subsystem or pathway that their identifiers have in BiGG, VMH, KEGG or MetaCyc, so a group may be only a fragment of its pathway.

- H2O + Salicin 6-phosphate <-> 2-(Hydroxymethyl)phenol + D-Glucose 6-phosphate in the cytosol. 6-phospho-beta-glucosidase (EC 3.2.1.86), encoded by k141_232_69. MetaNetX MNXR95104.
- D-Glucose 6-phosphate + H2O -> D-Glucose + Phosphate in the cytosol. Glucose-6-phosphate phosphatase (EC 3.1.3.58, 3.1.3.9), encoded by k141_225_17. Rhea 16689, 16690; KEGG R00303; MetaNetX MNXR99912.
- D-Glucose (glc__bD_c) <-> D-Glucose (glc__D_c) in the cytosol. Aldose 1-epimerase (glucose), encoded by k141_81_52. MetaNetX MNXR138465.
- ATP + D-Glucose -> ADP + D-Glucose 6-phosphate + H+ in the cytosol. Hexokinase (D-glucose:ATP) (EC 2.7.1.1, 2.7.1.2), encoded by k141_158_3 or k141_246_129 or k141_79_30. Rhea 17825, 17826; KEGG R00299; MetaNetX MNXR100612.
- D-Glucose 6-phosphate <-> D-Fructose 6-phosphate in the cytosol. Glucose-6-phosphate isomerase (EC 5.3.1.9), encoded by k141_192_9. MetaNetX MNXR102535.
- D-Fructose 6-phosphate <-> Dihydroxyacetone + Glyceraldehyde 3-phosphate in the cytosol. Fructose 6-phosphate aldolase (EC 4.1.2), encoded by k141_138_22. Rhea 28002, 28003; MetaNetX MNXR99075.
- D-Fructose 1,6-bisphosphate <-> Dihydroxyacetone phosphate + Glyceraldehyde 3-phosphate in the cytosol. Fructose-bisphosphate aldolase (EC 4.1.2.13), encoded by k141_140_11 or k141_187_33 or k141_83_15. Rhea 14729, 14730; KEGG R01068; MetaNetX MNXR99459.
- Dihydroxyacetone phosphate <-> Glyceraldehyde 3-phosphate in the cytosol. Triose-phosphate isomerase (EC 5.3.1.1), encoded by k141_81_46 or k141_81_47 or k141_83_17. Rhea 18585, 18586; KEGG R01015; MetaNetX MNXR104918.
- Glyceraldehyde 3-phosphate + NAD+ + Phosphate <-> 3-Phospho-D-glyceroyl phosphate + H+ + NADH in the cytosol. Glyceraldehyde-3-phosphate dehydrogenase (EC 1.2.1.12, 1.2.1.59), encoded by k141_22_15. Rhea 10300, 10301; KEGG R01061; MetaNetX MNXR100040.
- 3-Phospho-D-glyceroyl phosphate + H+ + NADPH -> Glyceraldehyde 3-phosphate + NADP+ + Phosphate in the cytosol. Glyceraldehyde-3-phosphate dehydrogenase (NAD(P)+) (phosphorylating) (EC 1.2.1.13, 1.2.1.59), encoded by k141_156_15 or k141_22_15. Rhea 10296, 10297; KEGG R01063; MetaNetX MNXR100041.
- Glyceraldehyde 3-phosphate + H2O + NADP+ -> 3-Phospho-D-glycerate + 2 H+ + NADPH in the cytosol. GD3P2, encoded by k141_156_15.
- 3-Phospho-D-glycerate + ATP <-> 3-Phospho-D-glyceroyl phosphate + ADP in the cytosol. Phosphoglycerate kinase (EC 2.7.2.3), encoded by k141_81_46. Rhea 14801, 14802; KEGG R01512; MetaNetX MNXR102538.
- D-Glycerate 2-phosphate <-> 3-Phospho-D-glycerate in the cytosol. Phosphoglycerate mutase (EC 5.4.2.1, 5.4.2.11, 5.4.2.12), encoded by k141_153_7 or k141_187_14 or k141_81_48. Rhea 15901, 15902; KEGG R01518; MetaNetX MNXR102547.
- Beta D glucose 6 phosphate <-> D-Fructose 6-phosphate in the cytosol. Glucose 6 phosphate isomerase (EC 5.3.1.9), encoded by k141_192_9. KEGG R03321; MetaNetX MNXR99910.
- ATP + D-Fructose 6-phosphate -> ADP + D-Fructose 1,6-bisphosphate + H+ in the cytosol. Phosphofructokinase (EC 2.7.1.11), encoded by k141_246_124 or k141_66_56 or k141_75_7 or (k141_246_124 and k141_75_7). Rhea 16109, 16110; MetaNetX MNXR102507.
- D-Fructose 1,6-bisphosphate + H2O -> D-Fructose 6-phosphate + Phosphate in the cytosol. Fructose-bisphosphatase (EC 3.1.3.11), encoded by k141_170_29 or k141_72_63. Rhea 11064, 11065; MetaNetX MNXR99465.
- Alpha-D-glucose 6 phosphate <-> D-Fructose 6-phosphate in the cytosol. Glucose-6-phosphateisomerase,glycosome, encoded by k141_192_9.
- Ethanol + NADP+ <-> Acetaldehyde + H+ + NADPH in the cytosol. Alcohol dehydrogenase (ethanol, NADP) (EC 1.1.1.1, 1.1.1.184, 1.1.1.2, 1.1.1.21, 1.1.1.71), encoded by k141_176_66 or k141_218_1. KEGG R00746; MetaNetX MNXR95726.
- D-Glycerate 2-phosphate <-> H2O + Phosphoenolpyruvate in the cytosol. Enolase (EC 4.2.1.11), encoded by k141_246_150. Rhea 10164, 10165; KEGG R00658; MetaNetX MNXR97932.
- ADP + H+ + Phosphoenolpyruvate -> ATP + Pyruvate in the cytosol. Pyruvate kinase (EC 2.7.1.40), encoded by k141_176_24. Rhea 18157, 18158; KEGG R00200; MetaNetX MNXR103371.
- L-Lactate + NAD+ <-> H+ + NADH + Pyruvate in the cytosol. L-lactate dehydrogenase (EC 1.1.1.27), encoded by k141_204_161 or k141_204_20. Rhea 23444, 23445; KEGG R00703; MetaNetX MNXR101040.
- CoA + NAD+ + Pyruvate -> Acetyl-CoA + CO2 + NADH in the cytosol. Pyruvate dehydrogenase (EC 1.2.1.51, 1.2.4.1, 1.8.1.4, 2.3.1.12), encoded by k141_232_44 or k141_41_5 or k141_67_11. Rhea 28042, 28043; KEGG R00209; MetaNetX MNXR102425.
- CoA + 2 Oxidized ferredoxin + Pyruvate -> Acetyl-CoA + CO2 + 2 Reduced ferredoxin + H+ in the cytosol. Pyruvate-ferredoxin oxidoreductase (EC 1.2.7.1, 1.2.7.11), encoded by k141_225_8. KEGG R01196; MetaNetX MNXR103066.
- ATP + H2O + Pyruvate -> AMP + 2 H+ + Phosphoenolpyruvate + Phosphate in the cytosol. Phosphoenolpyruvate synthase (EC 2.7.9.2), encoded by k141_155_55 or k141_238_59. Rhea 11364, 11365; KEGG R00199; MetaNetX MNXR103140.
- D-Glucose 1-phosphate + H2O -> D-Glucose + Phosphate in the cytosol. Glucose-1-phosphatase (EC 3.1.3.10), encoded by k141_170_29 or k141_225_17. Rhea 19933, 19934; KEGG R00304; MetaNetX MNXR99844.
- ATP + D-Glucose 1-phosphate + H+ -> ADPglucose + Diphosphate in the cytosol. Glucose-1-phosphate adenylyltransferase (EC 2.7.7.27), encoded by k141_117_33 or k141_219_10 or k141_219_9 or (k141_219_10 and k141_219_9). Rhea 12120, 12121; KEGG R00948; MetaNetX MNXR100243.
- ATP + Alpha D-glucose -> ADP + Alpha-D-glucose 6 phosphate + H+ in the cytosol. Glucokinase/hexokinase (glc-A), encoded by k141_246_129.
- D-Glucose 1-phosphate <-> Alpha-D-glucose 6 phosphate in the cytosol. Phosphoglucomutase (EC 5.4.2.2, 5.4.2.5), encoded by k141_72_41. Rhea 23536, 23537; KEGG R00959; MetaNetX MNXR102528.
- GTP + Oxaloacetate -> CO2 + GDP + Phosphoenolpyruvate in the cytosol. Phosphoenolpyruvate carboxykinase (GTP) (EC 4.1.1.32), encoded by k141_125_6. Rhea 10388, 10389; KEGG R00431; MetaNetX MNXR102487.
- Glycogen C6H10O5 -> Branching glycogen in the cytosol. 1,4-alpha-glucan branching enzyme (glycogen -> bglycogen) (EC 2.4.1.18), encoded by k141_219_8. MetaNetX MNXR100155.
- Branching glycogen -> Glycogen C6H10O5 in the cytosol. Glycogen debranching enzyme (bglycogen -> glycogen) (EC 2.4.1.18), no gene assigned. MetaNetX MNXR100155.

Genes: k141_232_69, k141_176_66, k141_218_1, k141_246_150, k141_138_22, k141_140_11, k141_187_33, k141_83_15, k141_170_29, k141_72_63, k141_225_17, k141_192_9, k141_81_52, k141_22_15, k141_156_15, k141_219_8, k141_117_33, k141_219_10, k141_219_9, k141_246_129, k141_158_3, k141_79_30, k141_204_161, k141_204_20, k141_232_44, k141_41_5, k141_67_11, k141_125_6, k141_246_124, k141_66_56, k141_75_7, k141_72_41, k141_81_46, k141_153_7, k141_187_14, k141_81_48, k141_225_8, k141_155_55, k141_238_59, k141_176_24, k141_81_47, k141_83_17

Subsystem: Glycolysis / Gluconeogenesis